# Sulfur relay system - Bacillus thuringiensis serovar kurstaki HD73
KEGG pathway btt04122
Organism: Bacillus thuringiensis serovar kurstaki HD73 (Prokaryotes > Bacteria > Bacilli > Bacillus)
Genes are placed on KEGG's reference pathway by orthology. The organism may not use every step.
Class: Genetic Information Processing > Folding, sorting and degradation

## Interactions and regulation (reference wiring, genes placed by orthology)
- HD73_4707 [iscS]/HD73_4739 [iscS]/HD73_4946 [iscS] activates HD73_1807 [TST].
- HD73_4707 [iscS]/HD73_4739 [iscS]/HD73_4946 [iscS] activates HD73_0911 [tusA].
- HD73_3836 [moaD]/HD73_2382 [moaD]/HD73_5028 [moaD] binds HD73_3839 [moeB]/HD73_2379 [moeB]/HD73_5033 [moeB].
- HD73_3836 [moaD]/HD73_2382 [moaD]/HD73_5028 [moaD] activates HD73_3837 [MOCS2B]/HD73_2381 [MOCS2B]/HD73_5029 [MOCS2B].
- HD73_4707 [iscS]/HD73_4739 [iscS]/HD73_4946 [iscS] activates HD73_3839 [moeB]/HD73_2379 [moeB]/HD73_5033 [moeB].
- HD73_4707 [iscS]/HD73_4739 [iscS]/HD73_4946 [iscS] activates HD73_4945 [thiI].
- HD73_4945 [thiI] binds HD73_0868 [thiF].
- HD73_0866 [thiS] activates HD73_0868 [thiF].

## Genes
- HD73_4707: Fe-S cluster formation protein [K04487; EC 2.8.1.7]
- HD73_4739: Aminotransferase class V [K04487; EC 2.8.1.7]
- HD73_4946: hypothetical protein [K04487; EC 2.8.1.7]
- HD73_1807: Thiosulfate sulfurtransferase [K01011; EC 2.8.1.1, 2.8.1.2]
- HD73_0911: hypothetical protein [K04085; EC 2.8.1.-]
- HD73_4706: tRNA (5-methylaminomethyl-2-thiouridylate)-methyltransferase [K00566; EC 2.8.1.13]
- HD73_3837: molybdopterin converting factor, subunit 2 [K03635; EC 2.8.1.12]
- HD73_2381: Molybdopterin (MPT) converting factor, subunit 2 [K03635; EC 2.8.1.12]
- HD73_5029: molybdopterin converting factor, subunit 2 [K03635; EC 2.8.1.12]
- HD73_3841: molybdenum cofactor biosynthesis protein A [K03639; EC 4.1.99.22]
- HD73_2378: Molybdenum cofactor biosynthesis protein A [K03639; EC 4.1.99.22]
- HD73_5034: Molybdenum cofactor biosynthesis protein A [K03639; EC 4.1.99.22]
- HD73_3836: Molybdopterin converting factor, small subunit [K03636]
- HD73_2382: molybdopterin converting factor, subunit 1 [K03636]
- HD73_5028: molybdopterin (MPT) converting factor, subunit 1 [K03636]
- HD73_3839: hypothetical protein [K21029; EC 2.7.7.80]
- HD73_2379: hypothetical protein [K21029; EC 2.7.7.80]
- HD73_5033: putative molybdopterin biosynthesis protein MoeB [K21029; EC 2.7.7.80]
- HD73_5032: Molybdenum cofactor biosynthesis protein C [K03637; EC 4.6.1.17]
- HD73_5069: molybdenum cofactor biosynthesis protein B [K03638; EC 2.7.7.75]
- HD73_4945: thiamine biosynthesis protein thiI [K03151; EC 2.8.1.4]
- HD73_0866: sulfur carrier protein ThiS [K03154]
- HD73_0868: thiazole biosynthesis adenylyltransferase ThiF [K03148; EC 2.7.7.73]
